One subsystem of filtered-Reactions.tbl (DriesClose/Validation-PaRMMoSaHN), a genome-scale metabolic model of an organism or community that the file does not name: 25 reactions and 5 genes.

reaction | equation | compartment | EC | gene rule | PMID
Succinyl-CoA:acetyl-CoA C-acyltransferase | CoA + 3-Oxoadipyl-CoA => Acetyl-CoA + Succinyl-CoA | cytosol | 2.3.1.9, 2.3.1.16 | MAHDIM_08525 or MAHDIM_10125 | -
acetyl-CoA:propanoyl-CoA 2-C-acetyltransferase | Acetyl-CoA + Propionyl-CoA <=> CoA + 2-Methylacetoacetyl-CoA | cytosol | 2.3.1.9, 2.3.1.16 | MAHDIM_08525 or MAHDIM_10125 | -
butanoyl-CoA:acetyl-CoA C-butanoyltransferase | Acetyl-CoA + Butyryl-CoA <=> CoA + 3-Oxohexanoyl-CoA | cytosol | 2.3.1.9, 2.3.1.16 | MAHDIM_08525 or MAHDIM_10125 | -
Octanoyl-CoA:acetyl-CoA C-acyltransferase | Acetyl-CoA + Octanoyl-CoA <=> CoA + 3-Oxodecanoyl-CoA | cytosol | 2.3.1.9, 2.3.1.16 | MAHDIM_08525 or MAHDIM_10125 | -
myristoyl-CoA:acetylCoA C-myristoyltransferase | Acetyl-CoA + Myristoyl-CoA <=> CoA + 3-Oxopalmitoyl-CoA | cytosol | 2.3.1.9, 2.3.1.16 | MAHDIM_08525 or MAHDIM_10125 | -
Decanoyl-CoA:acetyl-CoA C-acyltransferase | Acetyl-CoA + Decanoyl-CoA <=> CoA + 3-Oxododecanoyl-CoA | cytosol | 2.3.1.9, 2.3.1.16 | MAHDIM_08525 or MAHDIM_10125 | -
Hexanoyl-CoA:acetyl-CoA C-acyltransferase | Acetyl-CoA + Hexanoyl-CoA <=> CoA + 3-Oxooctanoyl-CoA | cytosol | 2.3.1.9, 2.3.1.16 | MAHDIM_08525 or MAHDIM_10125 | -
rxn03796 | CoA + Benzoyl acetyl-CoA <=> H+ + Acetyl-CoA + Benzoyl-CoA | cytosol | 2.3.1.9, 2.3.1.16 | MAHDIM_08525 or MAHDIM_10125 | -
Acyl-CoA:acetyl-CoA C-acyltransferase | Acetyl-CoA + Acyl-CoA <=> CoA + 3-Oxoacyl-CoA | cytosol | 2.3.1.9, 2.3.1.16 | MAHDIM_08525 or MAHDIM_10125 | -
Lauroyl-CoA:acetyl-CoA C-acyltransferase | Acetyl-CoA + Lauroyl-CoA <=> CoA + 3-Oxotetradecanoyl-CoA | cytosol | 2.3.1.9, 2.3.1.16 | MAHDIM_08525 or MAHDIM_10125 | -
rxn07681 | Acetyl-CoA + OPC6-CoA <=> CoA + 3-Oxo-OPC8-CoA | cytosol | 2.3.1.9, 2.3.1.16 | MAHDIM_08525 or MAHDIM_10125 | -
rxn07685 | Acetyl-CoA + OPC4-CoA <=> CoA + 3-Oxo-OPC6-CoA | cytosol | 2.3.1.9, 2.3.1.16 | MAHDIM_08525 or MAHDIM_10125 | -
rxn07689 | Acetyl-CoA + (+)-7-Isojasmonic acid CoA <=> CoA + 3-Oxo-OPC4-CoA | cytosol | 2.3.1.9, 2.3.1.16 | MAHDIM_08525 or MAHDIM_10125 | -
rxn07727 | Acetyl-CoA + (4Z,7Z,10Z,13Z,16Z,19Z)-Docosahexaenoyl-CoA <=> CoA + (6Z,9Z,12Z,15Z,18Z,21Z)-3-Oxotetracosahexa-6,9,12,15,18,21-enoyl-CoA | cytosol | 2.3.1.9, 2.3.1.16 | MAHDIM_08525 or MAHDIM_10125 | -
rxn07743 | Acetyl-CoA + (4Z,7Z,10Z,13Z,16Z)-Docosapentaenoyl-CoA <=> CoA + (6Z,9Z,12Z,15Z,18Z)-3-Oxotetracosapenta-6,9,12,15,18-enoyl-CoA | cytosol | 2.3.1.9, 2.3.1.16 | MAHDIM_08525 or MAHDIM_10125 | -
7-methyl-3-oxo-6-octenoyl-CoA:acetyl-CoA C-acyltransferase | CoA + 7-Methyl-3-oxo-6-octenoyl-CoA <=> Acetyl-CoA + 5-Methylhex-4-enoyl-CoA | cytosol | 2.3.1.9, 2.3.1.16 | MAHDIM_08525 or MAHDIM_10125 | -
3-methylcrotonyl-CoA:acetyl-CoA C-acyltransferase | CoA + 5-Methyl-3-oxo-4-hexenoyl-CoA <=> H+ + Acetyl-CoA + Dimethylacryloyl-CoA | cytosol | 2.3.1.9, 2.3.1.16 | MAHDIM_08525 or MAHDIM_10125 | -
L-Leucine:2-oxoglutarate aminotransferase | 2-Oxoglutarate + L-Leucine <=> L-Glutamate + 4MOP | cytosol | 2.6.1.42 | MAHDIM_07335 | -
L-Valine:2-oxoglutarate aminotransferase | 2-Oxoglutarate + L-Valine <=> L-Glutamate + 3-Methyl-2-oxobutanoate | cytosol | 2.6.1.42 | MAHDIM_07335 | -
L-Isoleucine:2-oxoglutarate aminotransferase | 2-Oxoglutarate + L-Isoleucine <=> L-Glutamate + 3MOP | cytosol | 2.6.1.42 | MAHDIM_07335 | -
(S)-3-methyl-2-oxopentanoate:NAD+ 2-oxidoreductase (CoA-methylbutanoylating) | NAD + CoA + 3MOP => CO2 + NADH + 2-Methylbutyryl-CoA | cytosol | 1.2.1.25 | MAHDIM_00660 and MAHDIM_00665 | -
3-methyl-2-oxobutanoate:NAD+ oxidoreductase (CoA-mehtylpropanoylating) | NAD + CoA + 3-Methyl-2-oxobutanoate => CO2 + NADH + Isobutyryl-CoA | cytosol | 1.2.1.25 | MAHDIM_00660 and MAHDIM_00665 | -
4-methyl-2-oxopentanoate:NAD+ oxidoreductase (CoA-mehtylpropanoylating) | NAD + CoA + 4MOP => CO2 + NADH + Isovaleryl-CoA | cytosol | 1.2.1.25 | MAHDIM_00660 and MAHDIM_00665 | -
acetyl-CoA C-acyltransferase, putative / 3-ketoacyl-CoA thiolase, putative | CoA + 3alpha,7alpha-Dihydroxy-5beta-24-oxocholestanoyl-CoA => Propionyl-CoA + Chenodeoxyglycocholoyl-CoA | cytosol | 2.3.1.9, 2.3.1.16 | MAHDIM_08525 or MAHDIM_10125 | -
3-ketoacyl-CoA thiolase | CoA + 3-Oxostearoyl-CoA => H+ + Acetyl-CoA + Palmitoyl-CoA | cytosol | 2.3.1.9, 2.3.1.16 | MAHDIM_08525 or MAHDIM_10125 | -

Subsystem: L-isoleucine degradation I